A KEGG organism pathway
Organism: Bacillus sp. NSP9.1 (Prokaryotes > Bacteria > Bacilli > Bacillus)
Genes are placed on KEGG's reference pathway by orthology. The organism may not use every step.
Only part of this genome's gene assignments is listed here.

[Reactions]
* 1-(5-Phospho-D-ribosyl)-ATP => Phosphoribosyl-AMP. 1-(5-Phospho-D-ribosyl)-ATP + H2O <=> Phosphoribosyl-AMP + Diphosphate (R04035, EC 3.6.1.31). Catalysed by phosphoribosyl-AMP cyclohydrolase / phosphoribosyl-ATP pyrophosphohydrolase: M654_003715.
* Phosphoribosyl-AMP => 5-(5-Phospho-D-ribosylaminoformimino)-1-(5-phosphoribosyl)-imidazole-4-carboxamide. Phosphoribosyl-AMP + H2O <=> 5-(5-Phospho-D-ribosylaminoformimino)-1-(5-phosphoribosyl)-imidazole-4-carboxamide (R04037, EC 3.5.4.19). Catalysed by phosphoribosyl-AMP cyclohydrolase / phosphoribosyl-ATP pyrophosphohydrolase: M654_003715.

This pathway is Histidine metabolism - Bacillus sp. NSP9.1.
KEGG pathway banp00340
Class: Metabolism > Amino acid metabolism
